Cardiolipin Biosynthesis CL(8:0/18:2(9Z,11Z)/21:0/21:0) (SMP0701836)

Organism: Rattus norvegicus
Category: Metabolite Pathway / Metabolic
Propagated by homology from SMP0241862

Summary
Cardiolipin (CL) is an important component of the inner mitochondrial membrane where it constitutes about 20% of the total lipid composition. It is essential for the optimal function of numerous enzymes that are involved in mitochondrial energy metabolism (Wikipedia). Cardiolipin biosynthesis occurs mainly in the mitochondria, but there also exists an alternative synthesis route for CDP-diacylglycerol that takes place in the endoplasmic reticulum. This second route may supplement this pathway. All membrane-localized enzymes are coloured dark green in the image. First, dihydroxyacetone phosphate (or glycerone phosphate) from glycolysis is used by the cytosolic enzyme glycerol-3-phosphate dehydrogenase [NAD(+)] to synthesize sn-glycerol 3-phosphate. Second, the mitochondrial outer membrane enzyme glycerol-3-phosphate acyltransferase esterifies an acyl-group to the sn-1 position of sn-glycerol 3-phosphate to form 1-acyl-sn-glycerol 3-phosphate (lysophosphatidic acid or LPA). Third, the enzyme 1-acyl-sn-glycerol-3-phosphate acyltransferase converts LPA into phosphatidic acid (PA or 1,2-diacyl-sn-glycerol 3-phosphate) by esterifying an acyl-group to the sn-2 position of the glycerol backbone. PA is then transferred to the inner mitochondrial membrane to continue cardiolipin synthesis. Fourth, magnesium-dependent phosphatidate cytidylyltransferase catalyzes the conversion of PA into CDP-diacylglycerol. Fifth, CDP-diacylglycerol--glycerol-3-phosphate 3-phosphatidyltransferase synthesizes phosphatidylglycerophosphate (PGP). Sixth, phosphatidylglycerophosphatase and protein-tyrosine phosphatase dephosphorylates PGP to form phosphatidylglycerol (PG). Last, cardiolipin synthase catalyzes the synthesis of cardiolipin by transferring a phosphatidyl group from a second CDP-diacylglycerol to PG. It requires a divalent metal cation cofactor.

References
PMID 15057822, PMID 22673903, PMID 15489334, PMID 15632090